EMBL GEMs Bradyrhizobium elkanii WSM2783: Nucleotide Salvage Pathway
Organism: Bradyrhizobium elkanii WSM2783
88 reactions and 83 genes.
The model file names no subsystems; reactions are grouped by the subsystem or pathway that their identifiers have in BiGG, VMH, KEGG or MetaCyc, so a group may be only a fragment of its pathway.

reaction | equation | compartment | EC | gene rule | PMID
Adenylate kinase | AMP + ATP <=> 2 ADP | cytosol | 2.7.4.3 | WP_028168144.1 | -
Adentylate kinase (GTP) | AMP + GTP <=> ADP + GDP | cytosol | 2.7.4.4 | WP_028168144.1 | -
Adenylate cyclase | ATP => CAMP + Diphosphate | cytosol | 4.6.1.1 | WP_028161744.1 or WP_028164024.1 or WP_028165198.1 or WP_028165787.1 or WP_028168337.1 or WP_080664104.1 or (WP_028166328.1 and WP_028169000.1) | -
3',5'-cyclic-nucleotide phosphodiesterase | CAMP + H2O => AMP + H+ | cytosol | 3.1.4.53 | WP_028163252.1 or WP_028164691.1 or WP_028167184.1 | -
Adenosine kinase | Adenosine + ATP => ADP + AMP + H+ | cytosol | 2.7.1.74 | WP_028168144.1 or WP_028168414.1 | -
ADPribose diphosphatase | ADPribose + H2O => AMP + 2 H+ + Alpha-D-Ribose 5-phosphate | cytosol | 3.6.1.13 | WP_028161930.1 or WP_035691794.1 | -
AMP nucleosidase | AMP + H2O => Adenine + Alpha-D-Ribose 5-phosphate | cytosol | 3.2.2.4 | WP_028168117.1 | -
Adenine deaminase | Adenine + H+ + H2O => Hypoxanthine + Ammonium | cytosol | 3.5.4.2 | WP_028162049.1 or WP_028162668.1 | -
Hypoxanthine dehydrogenase | H2O + Hypoxanthine + NAD+ => H+ + NADH + Xanthine | cytosol | 1.17.1.4 | WP_028162191.1 or WP_028163154.1 or WP_028166336.1 or (WP_028161650.1 and WP_028164384.1 and WP_028165431.1) or (WP_028161650.1 and WP_028165431.1 and WP_035690683.1) or (WP_028161651.1 and WP_028165740.1 and WP_080663516.1) or (WP_028162192.1 and WP_028164383.1 and WP_028164667.1) | -
Xanthine dehydrogenase | H2O + NAD+ + Xanthine => H+ + NADH + Urate | cytosol | 1.17.1.4 | WP_028162191.1 or WP_028163154.1 or WP_028166336.1 or WP_028167539.1 or (WP_028161650.1 and WP_028164384.1 and WP_028165431.1) or (WP_028161650.1 and WP_028165431.1 and WP_035690683.1) or (WP_028161651.1 and WP_028165740.1 and WP_080663516.1) or (WP_028162192.1 and WP_028164383.1 and WP_028164667.1) | -
Xanthine phosphoribosyltransferase | 5-Phospho-alpha-D-ribose 1-diphosphate + Xanthine => Diphosphate + Xanthosine 5'-phosphate | cytosol | 2.4.2.8 | WP_028166299.1 | -
Hypoxanthine phosphoribosyltransferase (Hypoxanthine) | Hypoxanthine + 5-Phospho-alpha-D-ribose 1-diphosphate => IMP + Diphosphate | cytosol | 2.4.2.8 | WP_028166299.1 | -
Purine-nucleoside phosphorylase (Inosine) | Inosine + Phosphate <=> Hypoxanthine + Alpha-D-Ribose 1-phosphate | cytosol | 2.4.2.15 | - | -
Purine-nucleoside phosphorylase (Guanosine) | Guanosine + Phosphate <=> Guanine + Alpha-D-Ribose 1-phosphate | cytosol | 2.4.2.15 | - | -
Guanine deaminase | Guanine + H+ + H2O => Ammonium + Xanthine | cytosol | 3.5.4.3 | WP_035690373.1 or WP_051396997.1 | -
Guanine phosphoribosyltransferase | Guanine + 5-Phospho-alpha-D-ribose 1-diphosphate => GMP + Diphosphate | cytosol | 2.4.2.8 | WP_028166299.1 | -
Guanylate kinase (GMP:ATP) | ATP + GMP <=> ADP + GDP | cytosol | 2.7.4.8 | WP_028165062.1 | -
Pyrimidine-nucleoside phosphorylase (uracil) | Phosphate + Uridine <=> Alpha-D-Ribose 1-phosphate + Uracil | cytosol | 2.4.2.3 | - | -
Deoxyuridine phosphorylase | Deoxyuridine + Phosphate <=> 2-Deoxy-D-ribose 1-phosphate + Uracil | cytosol | 2.4.2.4 | - | -
Pyrimidine oxygenase | H+ + NADH + O2 + Uracil => NAD+ + Ureidoacrylate peracid | cytosol | - | (WP_028161444.1 and WP_028163946.1) or (WP_028161444.1 and WP_080664132.1) | -
Peroxyureidoacrylate hydrolase | H2O + Ureidoacrylate peracid => Carbamate + H+ + Peroxyaminoacrylate | cytosol | 3.5.1.110 | WP_028167707.1 | -
Carbamate deaminase | Carbamate + 2 H+ => CO2 + Ammonium | cytosol | 4.2.1.104 | none (spontaneous) | -
Peroxyaminoacrylate reductase | NADH + Peroxyaminoacrylate => 3-Aminoacrylate + H2O + NAD+ | cytosol | - | WP_028169411.1 | -
3-aminoacrylate hydrolase | 3-Aminoacrylate + H+ + H2O => Malonate semialdehyde + Ammonium | cytosol | 3.5.1.- | WP_028166065.1 or WP_035691474.1 | -
Uracil phosphoribosyltransferase | 5-Phospho-alpha-D-ribose 1-diphosphate + Uracil => Diphosphate + UMP | cytosol | 2.4.2.9 | WP_028168683.1 | -
5'-nucleotidase (UMP) | H2O + UMP => Phosphate + Uridine | cytosol | 3.1.3.5 | WP_051397072.1 or WP_051397101.1 | -
UMP kinase | ATP + UMP <=> ADP + UDP | cytosol | 2.7.4.4 | WP_028162759.1 or WP_028167310.1 | -
Adenine phosphoribosyltransferase | Adenine + 5-Phospho-alpha-D-ribose 1-diphosphate => AMP + Diphosphate | cytosol | 2.4.2.8 | WP_028167448.1 | -
Ap4A synthetase | 2 ATP + H+ => P1,P4-Bis(5'-adenosyl) tetraphosphate + Diphosphate | cytosol | 2.7.7 | WP_028167859.1 | -
Ap4A hydrolase | P1,P4-Bis(5'-adenosyl) tetraphosphate + H2O => 2 ADP + 2 H+ | cytosol | 3.6.1.41 | WP_028168377.1 | -
ATP amine hydrolysis (spontaneous) | ATP + H+ + H2O => ITP + Ammonium | cytosol | 3.5.4.18 | none (spontaneous) | -
Adentylate kinase (ITP) | AMP + ITP <=> ADP + IDP | cytosol | - | WP_028168144.1 | -
Nucleoside triphosphate pyrophosphorylase (itp) | H2O + ITP => H+ + IMP + Diphosphate | cytosol | 3.6.1.8 | WP_028164799.1 | -
Cytosine deaminase | Cytosine + H+ + H2O => Ammonium + Uracil | cytosol | 3.5.4.1 | WP_028167549.1 or WP_035690364.1 or WP_035691530.1 or WP_051396575.1 | -
Cytidylate kinase (CMP) | ATP + CMP <=> ADP + CDP | cytosol | 2.7.4.25 | WP_028167310.1 | -
Nucleoside-diphosphate kinase (ATP:CDP) | ATP + CDP <=> ADP + CTP | cytosol | 2.7.4.6 | WP_028165896.1 or WP_028168144.1 | -
Nucleoside triphosphate pyrophosphorylase (ctp) | CTP + H2O => CMP + H+ + Diphosphate | cytosol | 3.6.1.8 | WP_028164216.1 or WP_028165646.1 | -
Ribonucleoside-diphosphate reductase (CDP) | CDP + Reduced thioredoxin => DCDP + H2O + Oxidized thioredoxin | cytosol | 1.17.4.1 | WP_027580982.1 or WP_028164069.1 or (WP_028163658.1 and WP_028163659.1) | -
Cytidylate kinase (dCMP) | ATP + DCMP <=> ADP + DCDP | cytosol | 2.7.4.25 | WP_028167310.1 | -
Nucleoside-diphosphate kinase (ATP:dCDP) | ATP + DCDP <=> ADP + DCTP | cytosol | 2.7.4.6 | WP_028165896.1 or WP_028168144.1 | -
Nucleoside triphosphate pyrophosphorylase (dctp) | DCTP + H2O => DCMP + H+ + Diphosphate | cytosol | 3.6.1.65 | WP_028164216.1 or WP_028165646.1 | -
Diguanylate cyclase | 2 GTP => 2 Diphosphate + Cyclic diguanosine monophosphate | cytosol | - | WP_028163740.1 or WP_028163955.1 or WP_028165315.1 or WP_028166187.1 or WP_028167005.1 or WP_028167496.1 or WP_028167830.1 or WP_028168621.1 or WP_028168723.1 or WP_080663675.1 | -
GTP diphosphohydrolase | GTP + 2 H2O => GMP + 2 H+ + 2 Phosphate | cytosol | 3.6.1.5 | WP_028165120.1 | -
GTP amine hydrolysis (spontaneous) | GTP + H+ + H2O => Ammonium + XTP | cytosol | - | none (spontaneous) | -
Nucleoside triphosphate pyrophosphorylase (xtp) | H2O + XTP => H+ + Diphosphate + Xanthosine 5'-phosphate | cytosol | 3.6.1.66 | WP_028164799.1 | -
Guanylate cyclase | GTP => 3',5'-Cyclic GMP + Diphosphate | cytosol | 4.6.1.2 | WP_028164024.1 | -
3',5'-cyclic-nucleotide phosphodiesterase | 3',5'-Cyclic GMP + H2O => GMP + H+ | cytosol | 3.1.4.35 | WP_028164691.1 or WP_028167184.1 | -
Linear diguanylate phosphodiesterase | H2O + 5-Phosphoguanylyl(3->5)guanosine => 2 GMP + H+ | cytosol | - | - | -
Nucleoside-diphosphate kinase (ATP:GDP) | ATP + GDP <=> ADP + GTP | cytosol | 2.7.4.6 | WP_028165896.1 or WP_028168144.1 | -
Nucleoside-diphosphate kinase (ATP:UDP) | ATP + UDP <=> ADP + UTP | cytosol | 2.7.4.6 | WP_028165896.1 or WP_028168144.1 | -
Nucleoside triphosphate pyrophosphorylase (utp) | H2O + UTP => H+ + Diphosphate + UMP | cytosol | 3.6.1.8 | WP_028165646.1 | -
Nicotinate-nucleotide adenylyltransferase | ATP + H+ + Nicotinate D-ribonucleotide <=> Deamino-NAD+ + Diphosphate | cytosol | 2.7.7.18 | WP_035691165.1 | -
5'-nucleotidase (XMP) | H2O + Xanthosine 5'-phosphate => Phosphate + Xanthosine | periplasm | 3.1.3.5 | WP_080664070.1 | -
5'-nucleotidase (IMP) | H2O + IMP => Inosine + Phosphate | periplasm | 3.1.3.5 | WP_080664070.1 | -
5'-nucleotidase (UMP) | H2O + UMP => Phosphate + Uridine | periplasm | 3.1.3.5 | WP_080664070.1 | -
5'-nucleotidase (dCMP) | DCMP + H2O => Deoxycytidine + Phosphate | periplasm | 3.1.3.89 | WP_080664070.1 | -
5'-nucleotidase (CMP) | CMP + H2O => Cytidine + Phosphate | cytosol | 3.1.3.91 | WP_051397072.1 | -
5'-nucleotidase (CMP) | CMP + H2O => Cytidine + Phosphate | periplasm | 3.1.3.91 | WP_080664070.1 | -
5'-nucleotidase (dTMP) | DTMP + H2O => Phosphate + Thymidine | periplasm | 3.1.3.89 | WP_080664070.1 | -
5'-nucleotidase (dAMP) | DAMP + H2O => Deoxyadenosine + Phosphate | periplasm | 3.1.3.89 | WP_080664070.1 | -
5'-nucleotidase (AMP) | AMP + H2O => Adenosine + Phosphate | periplasm | 3.1.3.5 | WP_080664070.1 | -
5'-nucleotidase (dGMP) | DGMP + H2O => Deoxyguanosine + Phosphate | periplasm | 3.1.3.89 | WP_080664070.1 | -
5'-nucleotidase (GMP) | GMP + H2O => Guanosine + Phosphate | periplasm | 3.1.3.5 | WP_080664070.1 | -
Nucleoside triphosphate pyrophosphorylase (gtp) | GTP + H2O => GMP + H+ + Diphosphate | cytosol | 3.6.1.8 | WP_028164216.1 or WP_028165646.1 | -
Nucleoside triphosphate pyrophosphorylase (atp) | ATP + H2O => AMP + H+ + Diphosphate | cytosol | 3.6.1.8 | WP_028165646.1 | -
Nucleoside triphosphate tripolyhydrolase | GTP + H2O => Guanosine + Inorganic triphosphate | cytosol | - | WP_080663722.1 | -
Ribonucleoside-diphosphate reductase (ADP) | ADP + Reduced thioredoxin => DADP + H2O + Oxidized thioredoxin | cytosol | 1.17.4.1 | WP_027580982.1 or WP_028164069.1 or (WP_028163658.1 and WP_028163659.1) | -
Deoxyadenylate kinase | ATP + DAMP <=> ADP + DADP | cytosol | 2.7.4.3 | WP_028167462.1 or WP_028168144.1 | -
Nucleoside-diphosphate kinase (ATP:dADP) | ATP + DADP <=> ADP + DATP | cytosol | 2.7.4.6 | WP_028165896.1 or WP_028168144.1 | -
Nucleoside triphosphate pyrophosphorylase (datp) | DATP + H2O => DAMP + H+ + Diphosphate | cytosol | 3.6.1.19 | WP_028165646.1 | -
Ribonucleoside-diphosphate reductase (GDP) | GDP + Reduced thioredoxin => DGDP + H2O + Oxidized thioredoxin | cytosol | 1.17.4.1 | WP_027580982.1 or WP_028164069.1 or (WP_028163658.1 and WP_028163659.1) | -
Deoxyguanylate kinase (dGMP:ATP) | ATP + DGMP <=> ADP + DGDP | cytosol | 2.7.4.8 | WP_028165062.1 | -
Nucleoside-diphosphate kinase (ATP:dGDP) | ATP + DGDP <=> ADP + DGTP | cytosol | 2.7.4.6 | WP_028165896.1 or WP_028168144.1 | -
Nucleoside triphosphate pyrophosphorylase (dgtp) | DGTP + H2O => DGMP + H+ + Diphosphate | cytosol | 3.6.1.19 | WP_028164216.1 or WP_028165646.1 | -
Nucleoside triphosphate tripolyhydrolase | DGTP + H2O => Deoxyguanosine + Inorganic triphosphate | cytosol | 3.1.5.1 | WP_035690763.1 or WP_080663722.1 | -
Ribonucleoside-diphosphate reductase (UDP) | Reduced thioredoxin + UDP => DUDP + H2O + Oxidized thioredoxin | cytosol | 1.17.4.1 | WP_027580982.1 or WP_028164069.1 or (WP_028163658.1 and WP_028163659.1) | -
Nucleoside-diphosphate kinase (ATP:dUDP) | ATP + DUDP <=> ADP + DUTP | cytosol | 2.7.4.6 | WP_028165896.1 or WP_028168144.1 | -
DUTP diphosphatase | DUTP + H2O => DUMP + H+ + Diphosphate | cytosol | 3.6.1.23 | WP_028167291.1 | -
5'-nucleotidase (dUMP) | DUMP + H2O => Deoxyuridine + Phosphate | cytosol | 3.1.3.89 | WP_051397101.1 | -
Deoxyuridine kinase (ATP:Deoxyuridine) | ATP + Deoxyuridine => ADP + DUMP + H+ | cytosol | 2.7.1.21 | - | -
Thymidylate synthase | DUMP + 5,10-Methylenetetrahydrofolate => 7,8-Dihydrofolate + DTMP | cytosol | 2.1.1.45 | WP_028161793.1 or WP_028168064.1 | -
DTMP kinase | ATP + DTMP <=> ADP + DTDP | cytosol | 2.7.4.9 | WP_028165675.1 | -
Nucleoside-diphosphate kinase (ATP:dTDP) | ATP + DTDP <=> ADP + DTTP | cytosol | 2.7.4.6 | WP_028165896.1 or WP_028168144.1 | -
Nucleoside triphosphate pyrophosphorylase (dttp) | DTTP + H2O => DTMP + H+ + Diphosphate | cytosol | 3.6.1.19 | WP_028165646.1 | -
5'-nucleotidase (dTMP) | DTMP + H2O => Phosphate + Thymidine | cytosol | 3.1.3.89 | WP_051397101.1 | -
Thymidine kinase (ATP:thymidine) | ATP + Thymidine => ADP + DTMP + H+ | cytosol | 2.7.1.21 | - | -
Uridylate kinase (dUMP) | ATP + DUMP <=> ADP + DUDP | cytosol | 2.7.4.9 | WP_028162759.1 | -
Ribonucleoside-triphosphate reductase (ATP) (flavodoxin) | ATP + Flavodoxin (reduced) - obsolete => DATP + H2O + Flavodoxin (oxidized) - obsolete | cytosol | - | - | -

Genes: WP_028166065.1, WP_035691474.1, WP_028162049.1, WP_028162668.1, WP_028168144.1, WP_028161744.1, WP_028164024.1, WP_028165198.1, WP_028165787.1, WP_028168337.1, WP_080664104.1, WP_028166328.1, WP_028169000.1, WP_028168414.1, WP_028161930.1, WP_035691794.1, WP_028167448.1, WP_028168117.1, WP_028168377.1, WP_028167859.1, WP_028167549.1, WP_035690364.1, WP_035691530.1, WP_051396575.1, WP_028167310.1, WP_028167462.1, WP_028165062.1, WP_028163740.1, WP_028163955.1, WP_028165315.1, WP_028166187.1, WP_028167005.1, WP_028167496.1, WP_028167830.1, WP_028168621.1, WP_028168723.1, WP_080663675.1, WP_028165675.1, WP_028167291.1, WP_028165120.1, WP_035690373.1, WP_051396997.1, WP_028166299.1, WP_028162191.1, WP_028163154.1, WP_028166336.1, WP_028161650.1, WP_028164384.1, WP_028165431.1, WP_035690683.1, WP_028161651.1, WP_028165740.1, WP_080663516.1, WP_028162192.1, WP_028164383.1, WP_028164667.1, WP_028165896.1, WP_035691165.1, WP_051397101.1, WP_080664070.1, WP_051397072.1, WP_028164216.1, WP_028165646.1, WP_028164799.1, WP_035690763.1, WP_080663722.1, WP_028163252.1, WP_028164691.1, WP_028167184.1, WP_028169411.1, WP_028161444.1, WP_028163946.1, WP_080664132.1, WP_027580982.1, WP_028164069.1, WP_028163658.1, WP_028163659.1, WP_028161793.1, WP_028168064.1, WP_028162759.1, WP_028168683.1, WP_028167707.1, WP_028167539.1